A KEGG organism pathway
Organism: Thiorhodovibrio frisius (Prokaryotes > Bacteria > other Gammaproteobacteria > Thiorhodovibrio)
The steps and any description are KEGG's general ones. This genome's genes are matched to them by orthology.
Only part of this genome's gene assignments is listed here. (part 7 of 7)

[Further reactions]
7,8-Diaminononanoate <=> 8-Amino-7-(carboxyamino)nonanoate. 7,8-Diaminononanoate + CO2 <=> 8-Amino-7-(carboxyamino)nonanoate (R12933, EC 6.3.3.3). Catalysed by dethiobiotin synthetase: bioD1.
Biotin <=> Biotinyl-5'-AMP. ATP + Biotin <=> Diphosphate + Biotinyl-5'-AMP (R01074, EC 6.3.4.15). Catalysed by BirA family transcriptional regulator, biotin operon repressor / biotin---[acetyl-CoA-carboxylase] ligase: birA (Thiofri_03229).
Biotinyl-5'-AMP <=> Holo-[carboxylase]. Biotinyl-5'-AMP + Apo-[carboxylase] <=> AMP + Holo-[carboxylase] (R05145, EC 6.3.4.15). Catalysed by BirA family transcriptional regulator, biotin operon repressor / biotin---[acetyl-CoA-carboxylase] ligase: birA.
Urea <=> HCO3-. Urea + 2 H2O <=> HCO3- + 2 Ammonia (R13420, EC 3.5.1.5). Catalysed by urease subunit alpha: ureC (Thiofri_01308); urease subunit beta: ureB (Thiofri_01307); urease subunit gamma: ureA (Thiofri_01306).
HCO3- <=> CO2. HCO3- + H+ <=> CO2 + H2O (R10092, EC 4.2.1.1). Catalysed by carbonic anhydrase: can_2 (Thiofri_02566), can_1 (Thiofri_02875); carbonic anhydrase: Thiofri_03060.
alpha-Maltose 1-phosphate <=> Amylose. alpha-Maltose 1-phosphate + Amylose(n) <=> Orthophosphate + Amylose(n+2) (R09994, EC 2.4.99.16). Catalysed by starch synthase (maltosyl-transferring): glgE1 (Thiofri_00925).
Maltose <=> D-Glucose. Amylose + n D-Glucose <=> n Maltose (R05196, EC 2.4.1.25). Catalysed by 4-alpha-glucanotransferase: malQ.
S-Adenosyl-L-homocysteine <=> S-Inosyl-L-homocysteine. S-Adenosyl-L-homocysteine + H2O <=> S-Inosyl-L-homocysteine + Ammonia (R00193, EC 3.5.4.28). Catalysed by 5-methylthioadenosine/S-adenosylhomocysteine deaminase: mtaD.
7,8-Dihydrobiopterin <=> Biopterin. 7,8-Dihydrobiopterin + NADP+ <=> Biopterin + NADPH + H+ (R12644, EC 1.5.1.33). Catalysed by pteridine reductase: fabG_2 (Thiofri_01105).
Tetrahydrobiopterin <=> Biopterin. Tetrahydrobiopterin + 2 NADP+ <=> Biopterin + 2 NADPH + 2 H+ (R01812, EC 1.5.1.33). Catalysed by pteridine reductase: fabG_2.
4a-Hydroxytetrahydrobiopterin <=> Dihydrobiopterin. 4a-Hydroxytetrahydrobiopterin <=> Dihydrobiopterin + H2O (R04734, EC 4.2.1.96). Catalysed by 4a-hydroxytetrahydrobiopterin dehydratase: Thiofri_02132.
Tetrahydrobiopterin <=> 7,8-Dihydrobiopterin. Tetrahydrobiopterin + NADP+ <=> 7,8-Dihydrobiopterin + NADPH + H+ (R11765, EC 1.5.1.3, 1.5.1.33). Catalysed by dihydrofolate reductase: dhfrIII; pteridine reductase: fabG_2.
O-Acetyl-L-serine <=> S-Sulfo-L-cysteine. O-Acetyl-L-serine + Thiosulfate <=> S-Sulfo-L-cysteine + Acetate (R03132, EC 2.5.1.144). Catalysed by S-sulfo-L-cysteine synthase (O-acetyl-L-serine-dependent): cysM (Thiofri_03696).
1-Hydroxy-1,2-dihydrolycopene <=> 3,4-Dihydroanhydrorhodovibrin. 1-Hydroxy-1,2-dihydrolycopene + S-Adenosyl-L-methionine <=> 3,4-Dihydroanhydrorhodovibrin + S-Adenosyl-L-homocysteine (R07527, EC 2.1.1.210). Catalysed by demethylspheroidene O-methyltransferase: crtEF.
3,4-Dihydroanhydrorhodovibrin <=> 3',4'-Dihydrorhodovibrin. 3,4-Dihydroanhydrorhodovibrin + H2O <=> 3',4'-Dihydrorhodovibrin (R07528, EC 4.2.1.131). Catalysed by carotenoid 1,2-hydratase: crtC.
3',4'-Dihydrorhodovibrin <=> 3,4,3',4'-Tetrahydrospirilloxanthin. 3',4'-Dihydrorhodovibrin + S-Adenosyl-L-methionine <=> 3,4,3',4'-Tetrahydrospirilloxanthin + S-Adenosyl-L-homocysteine (R07529, EC 2.1.1.210). Catalysed by demethylspheroidene O-methyltransferase: crtEF.
Galactosylceramide <=> Sulfatide. Sulfatide + H2O <=> Galactosylceramide + Sulfate (R04856, EC 3.1.6.1). Catalysed by arylsulfatase: atsA_2 (Thiofri_02024), atsA_3 (Thiofri_02494).
Molybdoenzyme molybdenum cofactor <=> Guanylyl molybdenum cofactor. Molybdoenzyme molybdenum cofactor + GTP <=> Guanylyl molybdenum cofactor + Diphosphate (R11581, EC 2.7.7.77). Catalysed by molybdenum cofactor guanylyltransferase: mobA (Thiofri_05037).
Molybdoenzyme molybdenum cofactor <=> Cytidylyl molybdenum cofactor. Molybdoenzyme molybdenum cofactor + CTP <=> Cytidylyl molybdenum cofactor + Diphosphate (R11582, EC 2.7.7.76). Catalysed by molybdenum cofactor cytidylyltransferase: pucB (Thiofri_00350).
Sarcosine <=> Betaine. 2 S-Adenosyl-L-methionine + Sarcosine <=> 2 S-Adenosyl-L-homocysteine + Betaine (R10061, EC 2.1.1.157). Catalysed by sarcosine/dimethylglycine N-methyltransferase: Thiofri_00398.
Propanoate <=> Propanoyl-CoA. ATP + Propanoate + CoA <=> AMP + Diphosphate + Propanoyl-CoA (R00925, EC 6.2.1.1, 6.2.1.17). Catalysed by acetyl-CoA synthetase: acsA_2; propionyl-CoA synthetase: acsA_1 (Thiofri_00369).
Propanoate <=> Propanoyl phosphate. ATP + Propanoate <=> ADP + Propanoyl phosphate (R01353, EC 2.7.2.1). Catalysed by acetate kinase: ackA.
D-Tagatose 6-phosphate <=> D-Tagatose 1,6-bisphosphate. D-Tagatose 6-phosphate + ATP <=> D-Tagatose 1,6-bisphosphate + ADP (R03236, EC 2.7.1.11). Catalysed by ATP-dependent phosphofructokinase / diphosphate-dependent phosphofructokinase: pfp.
myo-Inositol 4-phosphate <=> myo-Inositol. myo-Inositol 4-phosphate + H2O <=> myo-Inositol + Orthophosphate (R01186, EC 3.1.3.25). Catalysed by myo-inositol-1(or 4)-monophosphatase: suhB_1, suhB_2.
sn-Glycerol 3-phosphate <=> Glycerone phosphate. sn-Glycerol 3-phosphate + NAD+ <=> Glycerone phosphate + NADH + H+ (R00842, EC 1.1.1.94). Catalysed by glycerol-3-phosphate dehydrogenase (NAD(P)+): gpsA (Thiofri_04598).
sn-Glycerol 3-phosphate <=> Glycerone phosphate. sn-Glycerol 3-phosphate + NADP+ <=> Glycerone phosphate + NADPH + H+ (R00844, EC 1.1.1.94). Catalysed by glycerol-3-phosphate dehydrogenase (NAD(P)+): gpsA.
sn-Glycerol 3-phosphate <=> Glycerol. ATP + Glycerol <=> ADP + sn-Glycerol 3-phosphate (R00847, EC 2.7.1.30). Catalysed by glycerol kinase: glpK (Thiofri_02605).
sn-Glycerol 3-phosphate <=> Glycerone phosphate. sn-Glycerol 3-phosphate + FAD <=> Glycerone phosphate + FADH2 (R00848, EC 1.1.5.3). Catalysed by glycerol-3-phosphate dehydrogenase: glpD (Thiofri_02604).
sn-Glycerol 3-phosphate <=> 1-Acyl-sn-glycerol 3-phosphate. Acyl phosphate + sn-Glycerol 3-phosphate <=> 1-Acyl-sn-glycerol 3-phosphate + Orthophosphate (R12241, EC 2.3.1.275). Catalysed by acyl phosphate:glycerol-3-phosphate acyltransferase: plsY (Thiofri_02399).
1,2-Diacyl-sn-glycerol <=> Phosphatidate. ATP + 1,2-Diacyl-sn-glycerol <=> ADP + Phosphatidate (R02240, EC 2.7.1.107). Catalysed by diacylglycerol kinase (ATP): dgkA (Thiofri_02061).
1,2-Diacyl-sn-glycerol <=> 1,2-Diacyl-3-alpha-D-glucosyl-sn-glycerol. UDP-glucose + 1,2-Diacyl-sn-glycerol <=> UDP + 1,2-Diacyl-3-alpha-D-glucosyl-sn-glycerol (R10850, EC 2.4.1.337). Catalysed by 1,2-diacylglycerol 3-alpha-glucosyltransferase: mgtA_1 (Thiofri_00856), epsD (Thiofri_03220).
Phosphatidylethanolamine <=> Phosphatidate. Phosphatidylethanolamine + H2O <=> Ethanolamine + Phosphatidate (R02051, EC 3.1.4.4). Catalysed by phospholipase D1/2: ydjZ.
CDP-diacylglycerol <=> Phosphatidylglycerophosphate. CDP-diacylglycerol + sn-Glycerol 3-phosphate <=> CMP + Phosphatidylglycerophosphate (R01801, EC 2.7.8.5). Catalysed by CDP-diacylglycerol---glycerol-3-phosphate 3-phosphatidyltransferase: pgsA (Thiofri_02115).
Cardiolipin <=> Phosphatidylglycerol. 2 Phosphatidylglycerol <=> Cardiolipin + Glycerol (R07390, EC 2.7.8.-). Catalysed by cardiolipin synthase A/B: clsA (Thiofri_04298), cls (Thiofri_04990).
D-Glucose 6-phosphate <=> D-Glucose. ATP + D-Glucose <=> ADP + D-Glucose 6-phosphate (R00299, EC 2.7.1.2). Catalysed by glucokinase: glk.
D-Glucose 6-phosphate <=> D-Fructose 6-phosphate (R00771, EC 5.3.1.9). Catalysed by glucose-6-phosphate isomerase: pgi.
D-Ornithine <=> 5-Amino-2-oxopentanoic acid. D-Ornithine + 2-Oxo acid <=> 5-Amino-2-oxopentanoic acid + D-Amino acid (R02459, EC 2.6.1.21). Catalysed by D-alanine transaminase: dat.
Glutathione <=> Cys-Gly. Glutathione + H2O <=> Cys-Gly + L-Glutamate (R00494, EC 3.4.19.13). Catalysed by gamma-glutamyltranspeptidase / glutathione hydrolase: ggt (Thiofri_04488).
Cys-Gly <=> Glycine + L-Cysteine. Cys-Gly + H2O <=> L-Cysteine + Glycine (R00899, EC 3.4.11.1, 3.4.11.2). Catalysed by leucyl aminopeptidase: pepA (Thiofri_04415); aminopeptidase N: pepN_2 (Thiofri_03960).
Glutathione <=> (5-L-Glutamyl)-L-amino acid. Glutathione + L-Amino acid <=> Cys-Gly + (5-L-Glutamyl)-L-amino acid (R01262, EC 2.3.2.2). Catalysed by gamma-glutamyltranspeptidase / glutathione hydrolase: ggt.
R-S-Glutathione <=> R-S-Cysteinylglycine. R-S-Glutathione + H2O <=> R-S-Cysteinylglycine + L-Glutamate (R03916, EC 2.3.2.2). Catalysed by gamma-glutamyltranspeptidase / glutathione hydrolase: ggt.
R-S-Cysteinylglycine <=> S-Substituted L-cysteine. R-S-Cysteinylglycine + H2O <=> S-Substituted L-cysteine + Glycine (R04951, EC 3.4.11.1, 3.4.11.2). Catalysed by leucyl aminopeptidase: pepA; aminopeptidase N: pepN_2.
Glutathione disulfide <=> Glutathione. Hydrogen peroxide + 2 Glutathione <=> Glutathione disulfide + 2 H2O (R00274, EC 1.11.1.9). Catalysed by glutathione peroxidase: bsaA (Thiofri_01328).
Glutathione disulfide <=> Glutathione. 2 Glutathione + ROOH <=> Glutathione disulfide + H2O + ROH (R12578, EC 1.11.1.27). Catalysed by glutathione-dependent peroxiredoxin: garA (Thiofri_01026).
Peptide <=> L-Proline. Peptide + H2O <=> L-Proline + Peptide (R00135, EC 3.4.11.5). Catalysed by proline iminopeptidase: pip (Thiofri_02722).
Trithionate <=> HSO3-. Trithionate + HO- + NAD+ + 2 H2O <=> 3 HSO3- + NADH + H+ (R00295, EC 1.8.1.22). Catalysed by dissimilatory sulfite reductase alpha subunit: dsrA; dissimilatory sulfite reductase beta subunit: dsrB; dissimilatory sulfite reductase flavoprotein subunit: dsrK.
L-Asparagine <=> L-Aspartate. L-Asparagine + H2O <=> L-Aspartate + Ammonia (R00485, EC 3.5.1.1). Catalysed by L-asparaginase / beta-aspartyl-peptidase: iaaA (Thiofri_01061).
L-Asparagine <=> L-Aspartate. ATP + L-Aspartate + L-Glutamine + H2O <=> AMP + Diphosphate + L-Asparagine + L-Glutamate (R00578, EC 6.3.5.4). Catalysed by asparagine synthase (glutamine-hydrolysing): asnB_1 (Thiofri_00031), asnB_2 (Thiofri_00047), asnB_3 (Thiofri_02320), asnB_4 (Thiofri_02913).
ITP <=> IMP. ITP + H2O <=> IMP + Diphosphate (R00720, EC 3.6.1.66). Catalysed by XTP/dITP diphosphohydrolase: rdgB; nucleoside triphosphate diphosphatase: mazG.
ITP <=> IDP. ATP + IDP <=> ADP + ITP (R00722, EC 2.7.4.6). Catalysed by nucleoside-diphosphate kinase: ndk.
Sucrose 6'-phosphate <=> UDP-glucose. UDP-glucose + D-Fructose 6-phosphate <=> UDP + Sucrose 6'-phosphate (R00766, EC 2.4.1.14). Catalysed by sucrose-phosphate synthase: mfpsA_2 (Thiofri_04557).
ADP-ribose <=> D-Ribose 5-phosphate. ADP-ribose + H2O <=> AMP + D-Ribose 5-phosphate (R01054, EC 3.6.1.13, 3.6.1.-). Catalysed by ADP-ribose diphosphatase: nudF (Thiofri_02666).
O-Acetyl-L-homoserine <=> L-Homocysteine. O-Acetyl-L-homoserine + Hydrogen sulfide <=> L-Homocysteine + Acetate (R01287, EC 2.5.1.49). Catalysed by O-acetylhomoserine (thiol)-lyase: mdeA.
Acyl-[acyl-carrier protein] <=> trans-2,3-Dehydroacyl-[acyl-carrier protein]. Acyl-[acyl-carrier protein] + NADP+ <=> trans-2,3-Dehydroacyl-[acyl-carrier protein] + NADPH + H+ (R01404, EC 1.3.1.10). Catalysed by enoyl-[acyl-carrier protein] reductase I: fabI.
Deoxycytidine <=> dCMP. dCMP + H2O <=> Deoxycytidine + Orthophosphate (R01664, EC 3.1.3.5). Catalysed by 5'/3'-nucleotidase: surE; 5'-nucleotidase / UDP-sugar diphosphatase: yfkN_1, yfkN_2.
Pyridoxal <=> Pyridoxamine. Pyridoxamine + H2O + Oxygen <=> Pyridoxal + Ammonia + Hydrogen peroxide (R01710, EC 1.4.3.5). Catalysed by pyridoxamine 5'-phosphate oxidase: pdxH.
Pyridoxal <=> Pyridoxine. Pyridoxine + Oxygen <=> Pyridoxal + Hydrogen peroxide (R01711, EC 1.4.3.5). Catalysed by pyridoxamine 5'-phosphate oxidase: pdxH.
(R)-S-Lactoylglutathione <=> (R)-Lactate. (R)-S-Lactoylglutathione + H2O <=> Glutathione + (R)-Lactate (R01736, EC 3.1.2.6). Catalysed by hydroxyacylglutathione hydrolase: gloB (Thiofri_01410), pksB (Thiofri_02436).
2-Keto-D-gluconic acid <=> D-Gluconic acid. D-Gluconic acid + FAD <=> 2-Keto-D-gluconic acid + FADH2 (R01741, EC 1.1.99.3). Catalysed by gluconate 2-dehydrogenase gamma chain: Thiofri_03587.
O-Acetyl-L-homoserine <=> L-Homoserine. Acetyl-CoA + L-Homoserine <=> CoA + O-Acetyl-L-homoserine (R01776, EC 2.3.1.31). Catalysed by homoserine O-succinyltransferase/O-acetyltransferase: metA.
O-Acetyl-L-homoserine <=> L-Homocysteine. O-Acetyl-L-homoserine + Thiosulfate + Thioredoxin + H+ <=> L-Homocysteine + Sulfite + Thioredoxin disulfide + Acetate (R02026). Catalysed by O-acetylhomoserine (thiol)-lyase: mdeA.
Nicotinamide-beta-riboside <=> Nicotinamide D-ribonucleotide. Nicotinamide D-ribonucleotide + H2O <=> Nicotinamide-beta-riboside + Orthophosphate (R02323, EC 3.1.3.5). Catalysed by 5'/3'-nucleotidase: surE; 5'-nucleotidase / UDP-sugar diphosphatase: yfkN_1, yfkN_2.
Nicotinamide D-ribonucleotide <=> NAD+. NAD+ + H2O <=> AMP + Nicotinamide D-ribonucleotide (R00103, EC 3.6.1.9). Catalysed by nucleoside triphosphate diphosphatase: mazG.
Nicotinamide D-ribonucleotide <=> NAD+. ATP + Nicotinamide D-ribonucleotide <=> Diphosphate + NAD+ (R00137, EC 2.7.7.18). Catalysed by nicotinate-nucleotide adenylyltransferase: nadD.
Nicotinamide D-ribonucleotide <=> Nicotinate D-ribonucleotide. Nicotinamide D-ribonucleotide + H2O <=> Nicotinate D-ribonucleotide + Ammonia (R02322, EC 3.5.1.42). Catalysed by nicotinamide-nucleotide amidase: pncC (Thiofri_03554).
Deoxyuridine <=> dUMP. dUMP + H2O <=> Deoxyuridine + Orthophosphate (R02102, EC 3.1.3.5). Catalysed by 5'/3'-nucleotidase: surE; 5'-nucleotidase / UDP-sugar diphosphatase: yfkN_1, yfkN_2.
beta-D-Fructose 6-phosphate <=> alpha-D-Glucose 6-phosphate. alpha-D-Glucose 6-phosphate <=> beta-D-Fructose 6-phosphate (R02740, EC 5.3.1.9). Catalysed by glucose-6-phosphate isomerase: pgi.
3-Oxoacyl-[acyl-carrier protein] <=> (3R)-3-Hydroxyacyl-[acyl-carrier protein]. (3R)-3-Hydroxyacyl-[acyl-carrier protein] + NADP+ <=> 3-Oxoacyl-[acyl-carrier protein] + NADPH + H+ (R02767, EC 1.1.1.100). Catalysed by 3-oxoacyl-[acyl-carrier protein] reductase: fabG_1.
(3R)-3-Hydroxyacyl-[acyl-carrier protein] <=> trans-2,3-Dehydroacyl-[acyl-carrier protein]. (3R)-3-Hydroxyacyl-[acyl-carrier protein] <=> trans-2,3-Dehydroacyl-[acyl-carrier protein] + H2O (R10208, EC 4.2.1.59). Catalysed by 3-hydroxyacyl-[acyl-carrier protein] dehydratase / trans-2-decenoyl-[acyl-carrier protein] isomerase: fabA; 3-hydroxyacyl-[acyl-carrier-protein] dehydratase: fabZ.
UDP-N-acetylmuramoyl-L-alanine <=> UDP-N-acetylmuramoyl-L-alanyl-D-glutamate. ATP + UDP-N-acetylmuramoyl-L-alanine + D-Glutamate <=> ADP + Orthophosphate + UDP-N-acetylmuramoyl-L-alanyl-D-glutamate (R02783, EC 6.3.2.9). Catalysed by UDP-N-acetylmuramoylalanine--D-glutamate ligase: murD (Thiofri_04397).
UDP-N-acetylmuramoyl-L-alanyl-gamma-D-glutamyl-L-lysine <=> UDPMurNAc(oyl-L-Ala-D-gamma-Glu-L-Lys-D-Ala-D-Ala). ATP + UDP-N-acetylmuramoyl-L-alanyl-gamma-D-glutamyl-L-lysine + D-Alanyl-D-alanine <=> ADP + Orthophosphate + UDPMurNAc(oyl-L-Ala-D-gamma-Glu-L-Lys-D-Ala-D-Ala) (R04573, EC 6.3.2.10). Catalysed by UDP-N-acetylmuramoyl-tripeptide--D-alanyl-D-alanine ligase: murF.
UDPMurNAc(oyl-L-Ala-D-gamma-Glu-L-Lys-D-Ala-D-Ala) <=> MurAc(oyl-L-Ala-D-gamma-Glu-L-Lys-D-Ala-D-Ala)-diphospho-undecaprenol. UDPMurNAc(oyl-L-Ala-D-gamma-Glu-L-Lys-D-Ala-D-Ala) + di-trans,poly-cis-Undecaprenyl phosphate <=> UMP + MurAc(oyl-L-Ala-D-gamma-Glu-L-Lys-D-Ala-D-Ala)-diphospho-undecaprenol (R05629, EC 2.7.8.13). Catalysed by phospho-N-acetylmuramoyl-pentapeptide-transferase: mraY.
MurAc(oyl-L-Ala-D-gamma-Glu-L-Lys-D-Ala-D-Ala)-diphospho-undecaprenol <=> Undecaprenyl-diphospho-N-acetylmuramoyl-(N-acetylglucosamine)-L-alanyl-gamma-D-glutamyl-L-lysyl-D-alanyl-D-alanine. MurAc(oyl-L-Ala-D-gamma-Glu-L-Lys-D-Ala-D-Ala)-diphospho-undecaprenol + UDP-N-acetyl-alpha-D-glucosamine <=> Undecaprenyl-diphospho-N-acetylmuramoyl-(N-acetylglucosamine)-L-alanyl-gamma-D-glutamyl-L-lysyl-D-alanyl-D-alanine + UDP (R05662, EC 2.4.1.227). Catalysed by UDP-N-acetylglucosamine--N-acetylmuramyl-(pentapeptide) pyrophosphoryl-undecaprenol N-acetylglucosamine transferase: murG.
XTP <=> Xanthosine 5'-phosphate. XTP + H2O <=> Xanthosine 5'-phosphate + Diphosphate (R02720, EC 3.6.1.66). Catalysed by XTP/dITP diphosphohydrolase: rdgB.
Pantetheine <=> Pantetheine 4'-phosphate. ATP + Pantetheine <=> ADP + Pantetheine 4'-phosphate (R02971, EC 2.7.1.33). Catalysed by type III pantothenate kinase: coaX.
UDP-N-acetylmuramoyl-L-alanine <=> UDP-N-acetylmuramate. ATP + UDP-N-acetylmuramate + L-Alanine <=> ADP + Orthophosphate + UDP-N-acetylmuramoyl-L-alanine (R03193, EC 6.3.2.8). Catalysed by UDP-N-acetylmuramate--alanine ligase: murC (Thiofri_04394).
3'-AMP <=> Adenosine. 3'-AMP + H2O <=> Adenosine + Orthophosphate (R01562, EC 3.1.3.6). Catalysed by 5'/3'-nucleotidase: surE.
3'-UMP <=> Uridine. 3'-UMP + H2O <=> Uridine + Orthophosphate (R01877, EC 3.1.3.6). Catalysed by 5'/3'-nucleotidase: surE.
Carbamate <=> Carbamoyl phosphate. ATP + Carbamate <=> ADP + Carbamoyl phosphate (R01395, EC 6.3.5.5). Catalysed by carbamoyl-phosphate synthase large subunit: Thiofri_01030, carB_2; carbamoyl-phosphate synthase small subunit: carA.
Glutaminyl-tRNA <=> L-Glutamine. ATP + L-Glutamine + tRNA(Gln) <=> AMP + Diphosphate + Glutaminyl-tRNA (R03652, EC 6.1.1.18). Catalysed by glutaminyl-tRNA synthetase: glnS (Thiofri_04406).
Glutaminyl-tRNA <=> L-Glutamyl-tRNA(Gln). Glutaminyl-tRNA + L-Glutamate + Orthophosphate + ADP <=> L-Glutamyl-tRNA(Gln) + L-Glutamine + ATP + H2O (R03905, EC 6.3.5.7). Catalysed by aspartyl-tRNA(Asn)/glutamyl-tRNA(Gln) amidotransferase subunit A: gatA (Thiofri_00389); aspartyl-tRNA(Asn)/glutamyl-tRNA(Gln) amidotransferase subunit B: gatB (Thiofri_00390); aspartyl-tRNA(Asn)/glutamyl-tRNA(Gln) amidotransferase subunit C: gatC (Thiofri_00388).
3'-CMP <=> Cytidine. 3'-CMP + H2O <=> Cytidine + Orthophosphate (R02370, EC 3.1.3.6). Catalysed by 5'/3'-nucleotidase: surE.
O-1-Alk-1-enyl-2-acyl-sn-glycero-3-phosphoethanolamine <=> 2-Acyl-1-(1-alkenyl)-sn-glycero-3-phosphate. O-1-Alk-1-enyl-2-acyl-sn-glycero-3-phosphoethanolamine + H2O <=> 2-Acyl-1-(1-alkenyl)-sn-glycero-3-phosphate + Ethanolamine (R07385, EC 3.1.4.4). Catalysed by phospholipase D1/2: ydjZ.
Phenylpropanoate <=> cis-3-(Carboxy-ethyl)-3,5-cyclo-hexadiene-1,2-diol. Phenylpropanoate + Oxygen + NADH + H+ <=> cis-3-(Carboxy-ethyl)-3,5-cyclo-hexadiene-1,2-diol + NAD+ (R06782, EC 1.14.12.19). Catalysed by 3-phenylpropionate/trans-cinnamate dioxygenase ferredoxin component: carAc.
Selenohomocysteine <=> L-Selenomethionine. Selenohomocysteine + 5-Methyltetrahydropteroyltri-L-glutamate <=> L-Selenomethionine + Tetrahydropteroyltri-L-glutamate (R09365, EC 2.1.1.13). Catalysed by 5-methyltetrahydrofolate--homocysteine methyltransferase: metH.
L-Selenomethionine <=> Selenomethionyl-tRNA(Met). ATP + L-Selenomethionine + tRNA(Met) <=> AMP + Diphosphate + Selenomethionyl-tRNA(Met) (R04773, EC 6.1.1.10). Catalysed by methionyl-tRNA synthetase: metG (Thiofri_04616).
Guanosine 3'-phosphate <=> Guanosine. Guanosine 3'-phosphate + H2O <=> Guanosine + Orthophosphate (R02148, EC 3.1.3.6). Catalysed by 5'/3'-nucleotidase: surE.
Cobalt-precorrin 3 <=> Cobalt-precorrin 4. Cobalt-precorrin 3 + S-Adenosyl-L-methionine <=> Cobalt-precorrin 4 + S-Adenosyl-L-homocysteine (R05809, EC 2.1.1.131). Catalysed by precorrin-2 C20-methyltransferase / precorrin-3B C17-methyltransferase: cobJ.
Chlorophyll b <=> Chlorophyllide b. Chlorophyllide b + Phytyl diphosphate <=> Chlorophyll b + Diphosphate (R09067, EC 2.5.1.62). Catalysed by chlorophyll/bacteriochlorophyll a synthase: bchG.
(S)-2-Aminobutanoate <=> 2-Oxobutanoate. (S)-2-Aminobutanoate + 2-Oxoglutarate <=> 2-Oxobutanoate + L-Glutamate (R10991, EC 2.6.1.42). Catalysed by branched-chain amino acid aminotransferase: ilvE.
(S)-2-Aminobutanoate <=> gamma-L-Glutamyl-L-2-aminobutyrate. ATP + L-Glutamate + (S)-2-Aminobutanoate <=> ADP + Orthophosphate + gamma-L-Glutamyl-L-2-aminobutyrate (R10993, EC 6.3.2.2). Catalysed by glutamate---cysteine ligase: gshA.
gamma-L-Glutamyl-L-2-aminobutyrate <=> Ophthalmate. ATP + gamma-L-Glutamyl-L-2-aminobutyrate + Glycine <=> ADP + Orthophosphate + Ophthalmate (R10994, EC 6.3.2.3). Catalysed by glutathione synthase: gshB.
H. pylori KDO2-lipid IVA <=> Stearoyl-KDO2-lipid IVA. Octadecanoyl-[acyl-carrier protein] + H. pylori KDO2-lipid IVA <=> Stearoyl-KDO2-lipid IVA + Acyl-carrier protein (R12193, EC 2.3.1.-). Catalysed by Kdo2-lipid IVA lauroyltransferase/acyltransferase: htrB_1, htrB_2.
Acyl-[acyl-carrier protein] <=> Acyl phosphate. Acyl-[acyl-carrier protein] + Orthophosphate <=> Acyl phosphate + Acyl-carrier protein (R12240, EC 2.3.1.274). Catalysed by phosphate acyltransferase: plsX (Thiofri_00824).
Acyl-[acyl-carrier protein] + Malonyl-[acyl-carrier protein] <=> 3-Oxoacyl-[acyl-carrier protein] + CO2 + Acyl-carrier protein (R02768, EC 2.3.1.179). Catalysed by 3-oxoacyl-[acyl-carrier-protein] synthase II: fabF.
Magnesium protoporphyrin monomethyl ester + S-Adenosyl-L-methionine + H2O <=> 13(1)-Hydroxy-magnesium-protoporphyrin IX 13-monomethyl ester + 5'-Deoxyadenosine + L-Methionine (R06268, EC 1.21.98.3). Catalysed by anaerobic magnesium-protoporphyrin IX monomethyl ester cyclase: bchE (Thiofri_01396).
13(1)-Hydroxy-magnesium-protoporphyrin IX 13-monomethyl ester + S-Adenosyl-L-methionine <=> 13(1)-Oxo-magnesium-protoporphyrin IX 13-monomethyl ester + 5'-Deoxyadenosine + L-Methionine (R06269, EC 1.21.98.3). Catalysed by anaerobic magnesium-protoporphyrin IX monomethyl ester cyclase: bchE.
13(1)-Oxo-magnesium-protoporphyrin IX 13-monomethyl ester + S-Adenosyl-L-methionine <=> Divinylprotochlorophyllide + 5'-Deoxyadenosine + L-Methionine (R06270, EC 1.21.98.3). Catalysed by anaerobic magnesium-protoporphyrin IX monomethyl ester cyclase: bchE.

[Other genes on the map]
fixN (Thiofri_01950): Cytochrome c oxidase subunit 1 [K00404; EC 7.1.1.9]
Thiofri_01951: cbb3-type cytochrome c oxidase subunit II [K00405]
fixP (Thiofri_01953): Cytochrome c oxidase subunit III [K00406]
petA (Thiofri_00562): Ubiquinol-cytochrome c reductase iron-sulfur subunit [K00411; EC 7.1.1.8]
petB (Thiofri_00563): Cytochrome b [K00412]
fbcH (Thiofri_00564): Cytochrome b/c1 [K00413]
Thiofri_01484: cyd operon protein YbgT [K00424; EC 7.1.1.7]
atpB_1 (Thiofri_01598): F-ATPase subunit 6 [K02108]
atpB_2 (Thiofri_01620): F-ATPase subunit 6 [K02108]
atpF_1 (Thiofri_01596): F-type ATPase subunit b [K02109]
atpF_2 (Thiofri_01622): F-type ATPase subunit b [K02109]
atpE_1 (Thiofri_01597): Lipid-binding protein [K02110]
atpE_2 (Thiofri_01621): Lipid-binding protein [K02110]
atpA_1 (Thiofri_01594): ATP synthase subunit alpha [K02111; EC 7.1.2.2, 7.2.2.1]
atpA_2 (Thiofri_01623): ATP synthase subunit alpha [K02111; EC 7.1.2.2, 7.2.2.1]
atpD_1 (Thiofri_01592): ATP synthase subunit beta [K02112; EC 7.1.2.2, 7.2.2.1]
atpD_2 (Thiofri_01615): ATP synthase subunit beta [K02112; EC 7.1.2.2, 7.2.2.1]
atpH (Thiofri_01595): F-type ATPase subunit delta [K02113]
atpC (Thiofri_01591): F-ATPase epsilon subunit [K02114]
Thiofri_01617: F0F1 ATP synthase subunit epsilon [K02114]
atpG_1 (Thiofri_01593): F-ATPase gamma subunit [K02115]
atpG_2 (Thiofri_01625): F-ATPase gamma subunit [K02115]
atpA_3 (Thiofri_04914): V-type ATP synthase alpha chain [K02117; EC 7.1.2.2, 7.2.2.1]
atpB_3 (Thiofri_04913): V-ATPase subunit B [K02118]
Thiofri_04919: V-type ATP synthase subunit C [K02119]
atpD_3 (Thiofri_04912): V-ATPase subunit D [K02120]
Thiofri_04915: V-type ATP synthase subunit E [K02121]
Thiofri_04918: V-type ATP synthase subunit I [K02123]
Thiofri_04917: V-type ATP synthase subunit K [K02124]
rfaC (Thiofri_01133): lipopolysaccharide heptosyltransferase I [K02841; EC 2.4.99.23]
ftsI (Thiofri_04401): cell division protein FtsI (penicillin-binding protein 3) [K03587; EC 3.4.16.4]
pbpG_1 (Thiofri_00438): peptidoglycan glycosyltransferase [K03814; EC 2.4.99.28]
pbpA (Thiofri_04432): penicillin-binding protein A [K05364]
mrcB (Thiofri_01315): penicillin-binding protein 1B [K05365; EC 2.4.99.28, 3.4.16.4]
mrcA (Thiofri_01309): penicillin-binding protein 1A [K05366; EC 2.4.99.28, 3.4.16.4]
pbpF (Thiofri_02590): penicillin-binding protein 1C [K05367; EC 2.4.99.28]
spoVD (Thiofri_00384): penicillin-binding protein 2 [K05515; EC 3.4.16.4]
dacC_1 (Thiofri_00381): serine-type D-Ala-D-Ala carboxypeptidase (penicillin-binding protein 5/6) [K07258; EC 3.4.16.4]
dacC_2 (Thiofri_01781): serine-type D-Ala-D-Ala carboxypeptidase/endopeptidase (penicillin-binding protein 4) [K07259; EC 3.4.16.4, 3.4.21.-]
dac (Thiofri_03756): serine-type D-Ala-D-Ala carboxypeptidase/endopeptidase (penicillin-binding protein 4) [K07259; EC 3.4.16.4, 3.4.21.-]

Name of this pathway: Metabolic pathways - Thiorhodovibrio frisius
KEGG pathway tfri01100

[Modules complete in this genome]
Valine/isoleucine biosynthesis, pyruvate => valine / 2-oxobutanoate => isoleucine (M00019)
Serine biosynthesis, glycerate-3P => serine (M00020)
Shikimate pathway, phosphoenolpyruvate + erythrose-4P => chorismate (M00022)
Tryptophan biosynthesis, chorismate => tryptophan (M00023)
Riboflavin biosynthesis, plants and bacteria, GTP => riboflavin/FMN/FAD (M00125)
Tetrahydrofolate biosynthesis, GTP => THF (M00126)
Ornithine biosynthesis, glutamate => ornithine (M00028)
De novo purine biosynthesis, PRPP + glutamine => IMP (M00048)
Adenine ribonucleotide biosynthesis, IMP => ADP,ATP (M00049)
Guanine ribonucleotide biosynthesis, IMP => GDP,GTP (M00050)
Deoxyribonucleotide biosynthesis, ADP/GDP/CDP/UDP => dATP/dGTP/dCTP/dUTP (M00053)
beta-Oxidation, acyl-CoA synthesis (M00086)
CMP-KDO biosynthesis, ribulose-5P => CMP-KDO (M00063)
Cytochrome bd ubiquinol oxidase (M00153)
NADH:quinone oxidoreductase, prokaryotes (M00144)
Succinate dehydrogenase, prokaryotes (M00149)
Citrate cycle, first carbon oxidation, oxaloacetate => 2-oxoglutarate (M00010)
Glycolysis, core module involving three-carbon compounds (M00002)
Gluconeogenesis, oxaloacetate => fructose-6P (M00003)
Pentose phosphate pathway (Pentose phosphate cycle) (M00004)
PRPP biosynthesis, ribose-5P => PRPP (M00005)
Pentose phosphate pathway, oxidative phase, glucose-6P => ribulose-5P (M00006)
Glycolysis (Embden-Meyerhof pathway), glucose => pyruvate (M00001)
NAD biosynthesis, aspartate => quinolinate => NAD (M00115)
Glutathione biosynthesis, glutamate => glutathione (M00118)
Pentose phosphate pathway, non-oxidative phase, fructose-6P => ribose-5P (M00007)
Proline biosynthesis, glutamate => proline (M00015)
Lysine biosynthesis, succinyl-DAP pathway, aspartate => lysine (M00016)
Coenzyme A biosynthesis, pantothenate => CoA (M00120)
Biotin biosynthesis, pimeloyl-ACP/CoA => biotin (M00123)
C5 isoprenoid biosynthesis, non-mevalonate pathway (M00096)
Lycopene biosynthesis, geranylgeranyl-PP => lycopene (M00097)
Isoleucine biosynthesis, pyruvate => 2-oxobutanoate (M00535)
Cytochrome bc1 complex respiratory unit (M00151)
UDP-Glc biosynthesis, Glc => UDP-Glc (M00549)
Glycine cleavage system (M00621)
Isoleucine biosynthesis, threonine => 2-oxobutanoate => isoleucine (M00570)
Pimeloyl-ACP biosynthesis, BioC-BioH pathway, malonyl-ACP => pimeloyl-ACP (M00572)
F-type ATPase, prokaryotes and chloroplasts (M00157)
Phosphate acetyltransferase-acetate kinase pathway, acetyl-CoA => acetate (M00579)
Leucine biosynthesis, 2-oxoisovalerate => 2-oxoisocaproate (M00432)
Fatty acid biosynthesis, initiation (M00082)
Fatty acid biosynthesis, elongation (M00083)
Dissimilatory sulfate reduction, sulfate => H2S (M00596)
Pyruvate oxidation, pyruvate => acetyl-CoA (M00307)
Phosphatidylethanolamine (PE) biosynthesis, PA => PS => PE (M00093)
CAM (Crassulacean acid metabolism), light (M00169)
Nitrogen fixation, nitrogen => ammonia (M00175)
Arginine biosynthesis, ornithine => arginine (M00844)
Siroheme biosynthesis, glutamyl-tRNA => siroheme (M00846)
dTDP-L-Rha biosynthesis, Glc-1P => dTDP-L-Rha (M00793)
Glycogen biosynthesis, glucose-1P => glycogen/starch (M00854)
Lipoic acid biosynthesis, plants and bacteria, octanoyl-ACP => dihydrolipoyl-E2/H (M00881)
Molybdenum cofactor biosynthesis, GTP => molybdenum cofactor (M00880)
Pyrimidine deoxyribonucleotide biosynthesis, UDP => dTTP (M00938)
UDP-GlcNAc biosynthesis, prokaryotes, Fru-6P => UDP-GlcNAc (M00909)
Thiamine salvage pathway, HMP/HET => TMP (M00899)
UDP-MurNAc biosynthesis, Fru-6P => UDP-MurNAc (M00995)
GDP-L-Fuc biosynthesis, GDP-Man => GDP-L-Fuc (M01016)
Spirilloxanthin biosynthesis, bacteria, lycopene => spirilloxanthin (M01039)
UDP-GlcA/GalA biosynthesis, UDP-Glc => UDP-GlcA => UDP-GalA (M00999)
Sulfide oxidation, sulfide => sulfur (M00985)
GDP-Man biosynthesis, Fru-6P => GDP-Man (M01000)

[Related pathways]
Glycolysis / Gluconeogenesis; Citrate cycle (TCA cycle); Pentose phosphate pathway; Pentose and glucuronate interconversions; Fructose and mannose metabolism; Galactose metabolism; Ascorbate and aldarate metabolism; Fatty acid biosynthesis; Fatty acid degradation; Ubiquinone and other terpenoid-quinone biosynthesis; Oxidative phosphorylation; Arginine biosynthesis; Purine metabolism; Pyrimidine metabolism; Alanine, aspartate and glutamate metabolism; Glycine, serine and threonine metabolism; Monobactam biosynthesis; Cysteine and methionine metabolism; Valine, leucine and isoleucine degradation; Valine, leucine and isoleucine biosynthesis; Lysine biosynthesis; Lysine degradation; Arginine and proline metabolism; Carbapenem biosynthesis; Histidine metabolism; Tyrosine metabolism; Phenylalanine metabolism; Benzoate degradation; Phenylalanine, tyrosine and tryptophan biosynthesis; Novobiocin biosynthesis; beta-Alanine metabolism; Taurine and hypotaurine metabolism; Selenocompound metabolism; Cyanoamino acid metabolism; D-Amino acid metabolism; Glutathione metabolism; Starch and sucrose metabolism; Amino sugar and nucleotide sugar metabolism; Streptomycin biosynthesis; Polyketide sugar unit biosynthesis; Acarbose and validamycin biosynthesis; Lipopolysaccharide biosynthesis; O-Antigen nucleotide sugar biosynthesis; Exopolysaccharide biosynthesis; Peptidoglycan biosynthesis; Teichoic acid biosynthesis; Glycerolipid metabolism; Inositol phosphate metabolism; Glycerophospholipid metabolism; Pyruvate metabolism; Aminobenzoate degradation; Glyoxylate and dicarboxylate metabolism; Nitrotoluene degradation; Propanoate metabolism; Butanoate metabolism; C5-Branched dibasic acid metabolism; One carbon pool by folate; Methane metabolism; Carbon fixation by Calvin cycle; Other carbon fixation pathways; Thiamine metabolism; Riboflavin metabolism; Vitamin B6 metabolism; Nicotinate and nicotinamide metabolism; Pantothenate and CoA biosynthesis; Biotin metabolism; Lipoic acid metabolism; Folate biosynthesis; Porphyrin metabolism; Terpenoid backbone biosynthesis; Carotenoid biosynthesis; Nitrogen metabolism; Sulfur metabolism; Biosynthesis of various plant secondary metabolites; Biosynthesis of unsaturated fatty acids
